# Biosynthesis of nucleotide sugars - Thermus scotoductus
KEGG pathway tsc01250
Organism: Thermus scotoductus (Prokaryotes > Bacteria > Deinococcota > Thermus)
Projected from a reference pathway through KEGG orthologs, so not all of it need apply to this organism.
Class: Pathway map

[UDP-MurNAc biosynthesis, Fru-6P => UDP-MurNAc (module M00995, complete in this genome)]
1. D-Fructose 6-phosphate => D-Glucosamine 6-phosphate. L-Glutamine + D-Fructose 6-phosphate <=> L-Glutamate + D-Glucosamine 6-phosphate (R00768, EC 2.6.1.16). Catalysed by glutamine---fructose-6-phosphate transaminase (isomerizing): glmS1 (TSC_c19830), glmS2 (TSC_c24230).
2. D-Glucosamine 6-phosphate => alpha-D-Glucosamine 1-phosphate. alpha-D-Glucosamine 1-phosphate <=> D-Glucosamine 6-phosphate (R02060, EC 5.4.2.10). Catalysed by phosphoglucosamine mutase: glmM (TSC_c09400).
3. alpha-D-Glucosamine 1-phosphate => N-Acetyl-alpha-D-glucosamine 1-phosphate. Acetyl-CoA + alpha-D-Glucosamine 1-phosphate <=> CoA + N-Acetyl-alpha-D-glucosamine 1-phosphate (R05332, EC 2.3.1.157). Catalysed by bifunctional UDP-N-acetylglucosamine pyrophosphorylase / glucosamine-1-phosphate N-acetyltransferase: glmU (TSC_c22900).
4. N-Acetyl-alpha-D-glucosamine 1-phosphate => UDP-N-acetyl-alpha-D-glucosamine. UTP + N-Acetyl-alpha-D-glucosamine 1-phosphate <=> Diphosphate + UDP-N-acetyl-alpha-D-glucosamine (R00416, EC 2.7.7.23). Catalysed by bifunctional UDP-N-acetylglucosamine pyrophosphorylase / glucosamine-1-phosphate N-acetyltransferase: glmU.
5. UDP-N-acetyl-alpha-D-glucosamine => UDP-N-acetyl-3-(1-carboxyvinyl)-D-glucosamine. Phosphoenolpyruvate + UDP-N-acetyl-alpha-D-glucosamine <=> UDP-N-acetyl-3-(1-carboxyvinyl)-D-glucosamine + Orthophosphate (R00660, EC 2.5.1.7). Catalysed by UDP-N-acetylglucosamine 1-carboxyvinyltransferase: murA (TSC_c06570).
6. UDP-N-acetyl-3-(1-carboxyvinyl)-D-glucosamine => UDP-N-acetylmuramate. UDP-N-acetylmuramate + NAD+ <=> UDP-N-acetyl-3-(1-carboxyvinyl)-D-glucosamine + NADH + H+ (R03191, EC 1.3.1.98). Catalysed by UDP-N-acetylmuramate dehydrogenase: murB (TSC_c14530). Alternatively: UDP-N-acetylmuramate + NADP+ <=> UDP-N-acetyl-3-(1-carboxyvinyl)-D-glucosamine + NADPH + H+ (R03192, EC 1.3.1.98). Catalysed by UDP-N-acetylmuramate dehydrogenase: murB.

[UDP-Gal biosynthesis, Gal => UDP-Gal (module M00554, complete in this genome)]
1. alpha-D-Galactose => alpha-D-Galactose 1-phosphate. ATP + alpha-D-Galactose <=> ADP + alpha-D-Galactose 1-phosphate (R01092, EC 2.7.1.6). Catalysed by galactokinase: galK (TSC_c12950).
2. alpha-D-Galactose 1-phosphate => UDP-alpha-D-galactose. UDP-glucose + alpha-D-Galactose 1-phosphate <=> D-Glucose 1-phosphate + UDP-alpha-D-galactose (R00955, EC 2.7.7.12). Catalysed by UDPglucose--hexose-1-phosphate uridylyltransferase: galT (TSC_c19200).

[UDP-Galf biosynthesis, UDP-Glc => UDP-Galf (module M01004, complete in this genome)]
1. UDP-glucose <=> UDP-alpha-D-galactose (R00291, EC 5.1.3.2). Catalysed by UDP-glucose 4-epimerase: TSC_c09580.
2. UDP-alpha-D-galactose <=> UDP-alpha-D-galactofuranose (R00505, EC 5.4.99.9). Catalysed by UDP-galactopyranose mutase: glf (TSC_c02920).

[UDP-Glc biosynthesis, Glc => UDP-Glc (module M00549, partly present)]
1. alpha-D-Glucose => alpha-D-Glucose 6-phosphate. ATP + alpha-D-Glucose <=> ADP + alpha-D-Glucose 6-phosphate (R01786, EC 2.7.1.2). Catalysed by glucokinase: TSC_c23930.
2. alpha-D-Glucose 6-phosphate => D-Glucose 1-phosphate. D-Glucose 1-phosphate <=> alpha-D-Glucose 6-phosphate (R00959, EC 5.4.2.2). Catalysed by phosphoglucomutase: pgm (TSC_c01410).
3. D-Glucose 1-phosphate => UDP-glucose. Reaction R00289. No gene is listed for this step.

[Further reactions]
* D-Glucose 1-phosphate => dTDP-glucose. dTTP + D-Glucose 1-phosphate <=> Diphosphate + dTDP-glucose (R02328, EC 2.7.7.24). Catalysed by glucose-1-phosphate thymidylyltransferase: rmlA (TSC_c02440).
* D-Fructose 6-phosphate <=> D-Mannose 6-phosphate. D-Mannose 6-phosphate <=> D-Fructose 6-phosphate (R00772, EC 5.3.1.8). Catalysed by mannose-6-phosphate isomerase: TSC_c20210.
* 1,6-Anhydro-N-acetyl-beta-muramate => N-Acetylmuramic acid 6-phosphate. ATP + 1,6-Anhydro-N-acetyl-beta-muramate + H2O <=> ADP + N-Acetylmuramic acid 6-phosphate (R12755, EC 2.7.1.170). Catalysed by anhydro-N-acetylmuramic acid kinase: anmK (TSC_c10790).
* UDP-N-acetyl-alpha-D-glucosamine <=> UDP-N-acetyl-D-mannosamine (R00420, EC 5.1.3.14). Catalysed by UDP-N-acetylglucosamine 2-epimerase (non-hydrolysing): wecB (TSC_c05280).
* D-Glucose 1-phosphate => ADP-glucose. ATP + D-Glucose 1-phosphate <=> Diphosphate + ADP-glucose (R00948, EC 2.7.7.27). Catalysed by glucose-1-phosphate adenylyltransferase: glgC (TSC_c04510).
* alpha-D-Glucose 6-phosphate <=> D-Fructose 6-phosphate (R13199, EC 5.3.1.9). Catalysed by glucose-6-phosphate isomerase: pgi (TSC_c00890).
* UDP-L-arabinose <=> UDP-L-arabinofuranose (R09009, EC 5.4.99.9). Catalysed by UDP-galactopyranose mutase: glf.
* D-Fructose => D-Fructose 6-phosphate. ATP + D-Fructose <=> ADP + D-Fructose 6-phosphate (R00760, EC 2.7.1.4). Catalysed by fructokinase: TSC_c00510, TSC_p800030.

[Modules complete in this genome]
* UDP-Gal biosynthesis, Gal => UDP-Gal (M00554)
* UDP-GlcNAc biosynthesis, prokaryotes, Fru-6P => UDP-GlcNAc (M00909)
* UDP-MurNAc biosynthesis, Fru-6P => UDP-MurNAc (M00995)
* UDP-Galf biosynthesis, UDP-Glc => UDP-Galf (M01004)
